One subsystem of 1203465.3 (emmamglass/ProbioticsAndWomensHealth), a genome-scale metabolic model of Bacteroides timonensis AP1: 6 reactions and 9 genes.
The model file names no subsystems; reactions are grouped by the subsystem or pathway that their identifiers have in BiGG, VMH, KEGG or MetaCyc, so a group may be only a fragment of its pathway.
Gene identifiers with a prefix, such as pgi:PG_0425, appear to be sequence matches in KEGG and can belong to other species.

1. S-FORMYLGLUTATHIONE-HYDROLASE-RXN, EC 3.1.2.12
   S-Formylglutathione + H2O <-> GSH + Formate + H+  (cytosol)
   Genes: pgi:PG_0425

2. Formate dehydrogenase (NADP+), EC 1.17.1.10, 1.2.1.43
   NADP + Formate -> NADPH + CO2  (cytosol)
   Genes: daf:Desaf_1699

3. 5,10-methylenetetrahydromethanopterin:glycine hydroxymethyltransferase, EC 2.1.2.-, 2.1.2.1
   H4MPT + L-Serine <-> 5,10-Methylenetetrahydromethanopterin + H2O + Glycine  (cytosol)
   Genes: bcel:BcellWH2_00060 or aji:C0Z10_10315

4. Fructose-Bisphosphate Aldolase, Putative, EC 4.1.2.13
   Glycerone-phosphate + Glyceraldehyde3-phosphate <-> D-fructose-1,6-bisphosphate  (cytosol)
   Genes: dov:DSCO28_33870 or bcel:BcellWH2_04390

5. Fructose-1,6-Bisphosphatase, Putative / D-Fructose-1,6-Bisphosphate 1-Phosphohydrolase, Putative / Fbpase, Putative, EC 3.1.3.11
   D-fructose-1,6-bisphosphate + H2O <-> Phosphate + D-fructose-6-phosphate  (cytosol)
   Genes: bcel:BcellWH2_00680

6. Phosphofructokinase, EC 2.7.1.11
   ATP + D-fructose-6-phosphate <-> ADP + H+ + D-fructose-1,6-bisphosphate  (cytosol)
   Genes: bcel:BcellWH2_02479 or bis:DXK01_022170

Genes: pgi:PG_0425, daf:Desaf_1699, bcel:BcellWH2_00060, aji:C0Z10_10315, bcel:BcellWH2_00680, bcel:BcellWH2_02479, bis:DXK01_022170, dov:DSCO28_33870, bcel:BcellWH2_04390

Subsystem: Methane metabolism